Glycerolipid metabolism in Capnocytophaga ochracea DSM 7271
Subsystem of 521097.5 (emmamglass/PATHGENN), a genome-scale metabolic model of Capnocytophaga ochracea DSM 7271. It holds 5 reactions and 6 genes.
The model file names no subsystems; reactions are grouped by the subsystem or pathway that their identifiers have in BiGG, VMH, KEGG or MetaCyc, so a group may be only a fragment of its pathway.
The model names genes by KEGG entries, such as pswu:SY83_20815. These are probably homologs, not this organism's own genes.

- Phosphatidylglycerol + Diglucosyl-diacylglycerol <=> Glycerophosphoglycoglycerolipid + 1,2-Diacyl-sn-glycerol in the cytosol. Phosphatidylglycerol:Membrane-Derived-Oligosaccharide-D-Glucose Glycerophosphotransferase (EC 2.7.8.20), encoded by pswu:SY83_20815 or far:ABE41_012795.
- ATP + 1,2-Diacyl-sn-glycerol <=> ADP + H+ + 1,2-diacyl-sn-glycerol 3-phosphate in the cytosol. ATP:1,2-diacylglycerol 3-phosphotransferase (EC 2.7.1.107), encoded by coc:Coch_1832.
- H2O + 1,2-diacyl-sn-glycerol 3-phosphate <=> Phosphate + 1,2-Diacyl-sn-glycerol in the cytosol. 1,2-Diacyl-sn-glycerol 3-phosphate phosphohydrolase (EC 3.1.3.4, 3.1.3.81), encoded by hax:BALOs_0992.
- Triglyceride + CoA <=> Acyl-CoA + 1,2-Diacyl-sn-glycerol in the cytosol. Acyl-Coa:1,2-Diacyl-Sn-Glycerol O-Acyltransferase (EC 2.3.1.20), encoded by sls:SLINC_8011.
- Glyceride + H2O <=> Carboxylic acid + H+ + Glycerol in the cytosol. Monoacylglycerol Acylhydrolase (EC 3.1.1.23, 3.1.1.79), encoded by lbl:LBL_2198.